Glutamate metabolism in an organism or community that the file does not name
Subsystem of GCF_001424045 (apachecolab/GEM-Generation-Pipeline), a genome-scale metabolic model of an organism or community that the file does not name. It holds 6 reactions and 9 genes.
The model file names no subsystems; reactions are grouped by the subsystem or pathway that their identifiers have in BiGG, VMH, KEGG or MetaCyc, so a group may be only a fragment of its pathway.

reaction | equation | compartment | EC | gene rule | PMID
UDP N acetylglucosamine diphosphorylase | N-Acetyl-D-glucosamine 1-phosphate + H+ + UTP ⇌ Diphosphate + UDP-N-acetyl-D-galactosamine | cytosol | 2.7.7.23 | WP_062593117.1 | -
Glutamine synthetase | ATP + L-Glutamate + Ammonium → ADP + L-Glutamine + H+ + Phosphate | cytosol | 6.3.1.2 | WP_062592409.1 or WP_062592644.1 or WP_062593134.1 | -
Glutaminase | L-Glutamine + H2O → L-Glutamate + Ammonium | cytosol | 1.4.1.13, 1.4.7.1, 3.5.1.2, 3.5.1.38, 4.3.3.6, 6.3.4.2, 6.3.5.2, 6.3.5.4, 6.3.5.5 | WP_062592994.1 or WP_062595311.1 | -
Glutamate dehydrogenase  NAD | L-Glutamate + H2O + Nicotinamide adenine dinucleotide ⇌ 2-Oxoglutarate + H+ + Nicotinamide adenine dinucleotide - reduced + Ammonium | cytosol | 1.4.1.2, 1.4.1.3, 1.4.1.4 | WP_062593596.1 | -
Glutamate synthase  NADH2 | 2-Oxoglutarate + L-Glutamine + H+ + Nicotinamide adenine dinucleotide - reduced → 2 L-Glutamate + Nicotinamide adenine dinucleotide | cytosol | 1.4.1.14 | WP_162242441.1 | -
Glutamate synthase (NADPH) | 2-Oxoglutarate + L-Glutamine + H+ + Nicotinamide adenine dinucleotide phosphate - reduced → 2 L-Glutamate + Nicotinamide adenine dinucleotide phosphate | cytosol | 1.4.1.13 | WP_162242441.1 or (WP_062595857.1 and WP_162242441.1) | -